Pentose phosphate pathway in Barnesiella intestinihominis YIT 11860
Subsystem of AGORA2 Barnesiella intestinihominis YIT 11860, a genome-scale metabolic model of Barnesiella intestinihominis YIT 11860, version 2.01. It holds 15 reactions and 12 genes.

1. Deoxyribokinase, EC 2.7.1.15
   ATP + 2-deoxy-D-ribose → 2-deoxy-D-ribose 5-phosphate(2-) + ADP + H+  (cytosol)
   Genes: g.27473.CDS.2008

2. 2-Deoxy-D-ribose-5-phosphate acetaldehyde-lyase, EC 4.1.2.4
   2-deoxy-D-ribose 5-phosphate(2-) ⇌ Acetaldehyde + Glyceraldehyde 3-phosphate  (cytosol)
   Genes: g.27473.CDS.2397

3. Transketolase, EC 2.2.1.1
   alpha-D-Ribose 5-phosphate + D-xylulose 5-phosphate(2-) ⇌ Glyceraldehyde 3-phosphate + Sedoheptulose 7-phosphate  (cytosol)
   Genes: 742726.3.671_42.peg

4. Transketolase, EC 2.2.1.1
   D-Erythrose 4-phosphate + D-xylulose 5-phosphate(2-) ⇌ D-Fructose 6-phosphate + Glyceraldehyde 3-phosphate  (cytosol)
   Genes: 742726.3.671_42.peg

5. ATPSedoheptulose 7-phosphate 1-phosphotransferase, EC 2.7.1.11
   ATP + Sedoheptulose 7-phosphate → ADP + H+ + Sedoheptulose 1,7-bisphosphate  (cytosol)
   Genes: g.27473.CDS.300

6. Sedoheptulose 1,7-bisphosphate D-glyceraldehyde-3-phosphate-lyase, EC 4.1.2.13
   Sedoheptulose 1,7-bisphosphate ⇌ Dihydroxyacetone phosphate + D-Erythrose 4-phosphate  (cytosol)
   Genes: g.27473.CDS.2410 or g.27473.CDS.1023

7. beta-D-Glucose-6-phosphateNADP+ 1-oxoreductase, EC 1.1.1.49
   beta-D-glucose 6-phosphate + NADP+ ⇌ 6-phospho-D-glucono-1,5-lactone + H+ + NADPH  (cytosol)
   Genes: 742726.3.581_46.peg

8. 6-Phosphogluconolactonase, EC 3.1.1.31
   6-phospho-D-glucono-1,5-lactone + H2O → 6-Phospho-D-gluconate + H+  (cytosol)
   Genes: 742726.3.582_31.peg

9. Phosphogluconate Dehydrogenase, EC 1.1.1.351, 1.1.1.44
   6-Phospho-D-gluconate + NADP+ → CO2 + NADPH + D-ribulose 5-phosphate(2-)  (cytosol)
   Genes: 742726.3.580_18.peg

10. Ribulose 5-Phosphate 3-Epimerase, EC 5.1.3.1
   D-ribulose 5-phosphate(2-) ⇌ D-xylulose 5-phosphate(2-)  (cytosol)
   Genes: g.27473.CDS.83

11. Ribose-5-Phosphate Isomerase, EC 5.3.1.6
   alpha-D-Ribose 5-phosphate ⇌ D-ribulose 5-phosphate(2-)  (cytosol)
   Genes: 742726.3.2386_40.peg

12. glucose 6-phosphate dehydrogenase
   D-Glucose 6-phosphate + NADP+ → 6-phospho-D-glucono-1,5-lactone + H+ + NADPH  (cytosol)
   Genes: 742726.3.581_46.peg

13. Ribokinase, EC 2.7.1.15
   ATP + D-ribose → ADP + H+ + alpha-D-Ribose 5-phosphate  (cytosol)
   Genes: g.27473.CDS.2008

14. Phosphoribosylpyrophosphate Synthetase, EC 2.7.6.1
   ATP + alpha-D-Ribose 5-phosphate ⇌ AMP + H+ + 5-Phospho-alpha-D-ribose 1-diphosphate  (cytosol)
   Genes: g.27473.CDS.554

15. L-ribulokinase (L-ribulose), EC 2.7.1.16
   ATP + L-Ribulose → ADP + H+ + L-Ribulose 5-phosphate  (cytosol)

Genes: g.27473.CDS.2008, g.27473.CDS.2397, g.27473.CDS.2410, g.27473.CDS.1023, 742726.3.581_46.peg, 742726.3.580_18.peg, g.27473.CDS.300, 742726.3.582_31.peg, g.27473.CDS.554, g.27473.CDS.83, 742726.3.2386_40.peg, 742726.3.671_42.peg